One subsystem of C_reinhardtii_iCre1355_auto (ankueken/network_reduction_by_balanced_complexes), a genome-scale metabolic model of an organism or community that the file does not name: 5 reactions.
The model file names no subsystems; reactions are grouped by the subsystem or pathway that their identifiers have in BiGG, VMH, KEGG or MetaCyc, so a group may be only a fragment of its pathway.

reaction | equation | compartment | EC | gene rule | PMID
L-Ornithine:2-oxo-acid aminotransferase | 2-Oxoglutarate + Ornithine => L-Glutamate 5-semialdehyde + L-Glutamate | mitochondrion | 2.6.1.13 | - | -
HCO3 equilibration reaction | CO2 + H2O => H+ + Bicarbonate | mitochondrion | 4.2.1.1 | - | -
HCO3 equilibration reaction | H+ + Bicarbonate => CO2 + H2O | mitochondrion | 4.2.1.1 | - | -
Urea transport via diffusion | Sodium [cytosol] + Urea CH4N2O [cytosol] => Sodium [mitochondrion] + Urea CH4N2O [mitochondrion] | several | - | - | -
Urea transport via diffusion | Sodium [mitochondrion] + Urea CH4N2O [mitochondrion] => Sodium [cytosol] + Urea CH4N2O [cytosol] | several | - | - | -

Subsystem: Urea cycle/amino group metabolism